One subsystem of 160490.10 (emmamglass/PATHGENN), a genome-scale metabolic model of Streptococcus pyogenes M1 GAS: 7 reactions and 5 genes.
The model file names no subsystems; reactions are grouped by the subsystem or pathway that their identifiers have in BiGG, VMH, KEGG or MetaCyc, so a group may be only a fragment of its pathway.
Gene identifiers with a prefix, such as sult:FA592_00015, appear to be sequence matches in KEGG and can belong to other species.

- PCE + H+ <-> TCE + Cl- in the cytosol. rxn03790 (EC 1.97.1.8), encoded by sult:FA592_00015.
- TCE + H+ <-> cis-1,2-Dichloroethene + Cl- in the cytosol. rxn03792 (EC 1.97.1.8), encoded by sult:FA592_00015.
- H+ + TCE <-> trans-1,2-Dichloroethene + Cl- in the cytosol. rxn03791 (EC 1.97.1.8), encoded by sult:FA592_00015.
- cis-1,3-Dichloropropene + H2O <-> H+ + Cl- + cis-3-Chloro-2-propene-1-ol in the cytosol. cis-1,3-Dichloropropene chlorohydrolase (EC 3.8.1.5), encoded by dia:Dtpsy_1592.
- Dutch liquid + H2O <-> 2-Chloroethanol + H+ + Cl- in the cytosol. 1,2-Dichloroethane halidohydrolase (EC 3.8.1.5), encoded by dia:Dtpsy_1592.
- trans-1,3-Dichloropropene + H2O <-> trans-3-Chloro-2-propene-1-ol + H+ + Cl- in the cytosol. trans-1,3-Dichloropropene chlorohydrolase (EC 3.8.1.5), encoded by dia:Dtpsy_1592.
- cis-3-Chloro-2-propene-1-ol + NAD <-> cis-3-Chloroallyl aldehyde + NADH + H+ in the cytosol. cis-3-Chloro-2-propene-1-ol:NAD+ oxidoreductase (EC 1.1.1.1), encoded by spz:M5005_Spy0039 or spy:SPy_0044 or std:SPPN_10495.

Genes: sult:FA592_00015, spz:M5005_Spy0039, spy:SPy_0044, std:SPPN_10495, dia:Dtpsy_1592

Subsystem: Chloroalkane and chloroalkene degradation